EMBL GEMs Agathobaculum desmolans ATCC 43058: Methionine Metabolism
Organism: Agathobaculum desmolans ATCC 43058
6 reactions and 5 genes.
The model file names no subsystems; reactions are grouped by the subsystem or pathway that their identifiers have in BiGG, VMH, KEGG or MetaCyc, so a group may be only a fragment of its pathway.

- Acetyl-CoA + L-Homoserine <=> Coenzyme A + O Acetyl L homoserine in the cytosol. Homoserine O trans acetylase (EC 2.3.1.31), encoded by WP_031474725.1.
- Hydrogen sulfide + O Acetyl L homoserine => Acetate + H+ + L-Homocysteine in the cytosol. O acetylhomoserine  thiol  lyase (EC 2.5.1.49), encoded by WP_031475326.1.
- 5-Methyltetrahydrofolate + L-Homocysteine => H+ + L-Methionine + 5,6,7,8-Tetrahydrofolate in the cytosol. Methionine synthase (EC 2.1.1.13), encoded by WP_031474539.1.
- ATP + H2O + L-Methionine => S-Adenosyl-L-methionine + Phosphate + Diphosphate in the cytosol. Methionine adenosyltransferase (EC 2.5.1.6), encoded by WP_009248022.1 or WP_031476427.1.
- S-Adenosyl-L-methionine + Cytosine <=> S-Adenosyl-L-homocysteine + H+ + 5-Methylcytosine in the cytosol. Cytosine 5 methyltransferase (EC 2.1.1.37), no gene assigned.
- L-Homoserine + Succinyl-CoA => Coenzyme A + O-Succinyl-L-homoserine in the cytosol. Homoserine O-succinyltransferase (EC 2.3.1.46), encoded by WP_031474725.1.